One subsystem of KBase model GCF_000217675.1, a genome-scale metabolic model of Vibrio anguillarum 775: 16 reactions and 16 genes.
The model file names no subsystems; reactions are grouped by the subsystem or pathway that their identifiers have in BiGG, VMH, KEGG or MetaCyc, so a group may be only a fragment of its pathway.

1. ATP:D-ribose 5-phosphotransferase, EC 2.7.1.15
   ATP + D-Ribose <=> ADP + H+ + ribose-5-phosphate  (cytosol)
   Genes: VAA_RS16115
   KEGG R01051

2. D-ribose-5-phosphate aldose-ketose-isomerase, EC 5.3.1.6
   ribose-5-phosphate <=> D-Ribulose5-phosphate  (cytosol)
   Genes: VAA_RS03545
   KEGG R01056

3. D-Ribulose-5-phosphate 3-epimerase, EC 5.1.3.1
   D-Ribulose5-phosphate <=> D-Xylulose5-phosphate  (cytosol)
   Genes: VAA_RS02750
   KEGG R01529

4. Sedoheptulose-7-phosphate:D-glyceraldehyde-3-phosphate glycolaldehyde transferase, EC 2.2.1.1
   Glyceraldehyde3-phosphate + Sedoheptulose7-phosphate <=> ribose-5-phosphate + D-Xylulose5-phosphate  (cytosol)
   Genes: VAA_RS14490 and VAA_RS14485
   KEGG R01641

5. ATP:D-ribose-5-phosphate diphosphotransferase, EC 2.7.6.1
   ATP + ribose-5-phosphate <=> AMP + H+ + PRPP  (cytosol)
   Genes: VAA_RS04925
   KEGG R01049

6. D-Ribose 1,5-phosphomutase, EC 5.4.2.2, 5.4.2.7
   Ribose 1-phosphate <=> ribose-5-phosphate  (cytosol)
   Genes: VAA_RS04120
   KEGG R01057

7. 2-Deoxy-D-ribose 1-phosphate 1,5-phosphomutase, EC 5.4.2.7
   deoxyribose-1-phosphate <=> deoxyribose-5-phosphate  (cytosol)
   Genes: VAA_RS04120
   KEGG R02749

8. 2-deoxy-D-ribose-5-phosphate acetaldehyde-lyase (D-glyceraldehyde-3-phosphate-forming), EC 4.1.2.4
   deoxyribose-5-phosphate <=> Acetaldehyde + Glyceraldehyde3-phosphate  (cytosol)
   Genes: VAA_RS04110
   KEGG R01066

9. 2-dehydro-3-deoxy-D-gluconate-6-phosphate D-glyceraldehyde-3-phosphate-lyase, EC 4.1.2.-, 4.1.2.14
   2-Keto-3-deoxy-6-phosphogluconate <=> Pyruvate + Glyceraldehyde3-phosphate  (cytosol)
   Genes: VAA_RS05995
   KEGG R05605

10. sedoheptulose-7-phosphate:D-glyceraldehyde-3-phosphate glyceronetransferase, EC 2.2.1.2
   Glyceraldehyde3-phosphate + Sedoheptulose7-phosphate <=> D-fructose-6-phosphate + D-Erythrose4-phosphate  (cytosol)
   Genes: VAA_RS14480
   KEGG R08575

11. Deoxyribokinase, EC 2.7.1.15
   ADP + H+ + deoxyribose-5-phosphate <=> ATP + Thyminose  (cytosol)
   Genes: VAA_RS16115
   KEGG R02750

12. ATP:D-Gluconate 6-phosphotransferase, EC 2.7.1.12
   ATP + GLCN <=> ADP + H+ + 6-Phospho-D-gluconate  (cytosol)
   Genes: VAA_RS05985
   KEGG R01737

13. 6-Phospho-D-gluconate hydro-lyase(2-dehydro-3-deoxy-6-phospho-D-gluconate-forming), EC 4.2.1.12
   6-Phospho-D-gluconate => H2O + 2-Keto-3-deoxy-6-phosphogluconate  (cytosol)
   Genes: VAA_RS05980
   KEGG R02036

14. 6-Phospho-D-gluconate:NADP+ 2-oxidoreductase (decarboxylating), EC 1.1.1.351, 1.1.1.44
   NADP + 6-Phospho-D-gluconate => NADPH + CO2 + D-Ribulose5-phosphate  (cytosol)
   Genes: VAA_RS16090
   KEGG R01528

15. beta-D-Glucose-6-phosphate:NADP+ 1-oxoreductase, EC 1.1.1.49
   NADP + beta-D-Glucose 6-phosphate <=> NADPH + H+ + 6-phospho-D-glucono-1-5-lactone  (cytosol)
   Genes: VAA_RS16080
   KEGG R02736

16. 6-Phospho-D-glucono-1,5-lactone lactonohydrolase, EC 3.1.1.31
   H2O + 6-phospho-D-glucono-1-5-lactone => H+ + 6-Phospho-D-gluconate  (cytosol)
   Genes: VAA_RS16085 or VAA_RS07270
   KEGG R02035

Genes: VAA_RS05995, VAA_RS03545, VAA_RS16115, VAA_RS05980, VAA_RS02750, VAA_RS16085, VAA_RS07270, VAA_RS14480, VAA_RS04120, VAA_RS04110, VAA_RS04925, VAA_RS16090, VAA_RS14490, VAA_RS14485, VAA_RS05985, VAA_RS16080

Subsystem: Pentose phosphate pathway